KBase model GCF_000196355.1: Pentose phosphate pathway
Organism: Nitrosospira multiformis ATCC 25196
10 reactions and 11 genes.
The model file names no subsystems; reactions are grouped by the subsystem or pathway that their identifiers have in BiGG, VMH, KEGG or MetaCyc, so a group may be only a fragment of its pathway.

reaction | equation | compartment | EC | gene rule | PMID
ATP:2-dehydro-3-deoxy-D-gluconate 6-phosphotransferase | ATP + 2-keto-3-deoxygluconate <=> ADP + H+ + 2-Keto-3-deoxy-6-phosphogluconate | cytosol | 2.7.1.178, 2.7.1.45 | NMUL_RS08300 | -
beta-D-Glucose-6-phosphate:NADP+ 1-oxoreductase | NADP + beta-D-Glucose 6-phosphate <=> NADPH + H+ + 6-phospho-D-glucono-1-5-lactone | cytosol | 1.1.1.49 | NMUL_RS02435 | -
6-Phospho-D-glucono-1,5-lactone lactonohydrolase | H2O + 6-phospho-D-glucono-1-5-lactone => H+ + 6-Phospho-D-gluconate | cytosol | 3.1.1.31 | NMUL_RS08555 | -
6-Phospho-D-gluconate:NADP+ 2-oxidoreductase (decarboxylating) | NADP + 6-Phospho-D-gluconate => NADPH + CO2 + D-Ribulose5-phosphate | cytosol | 1.1.1.351, 1.1.1.44 | NMUL_RS08525 | -
D-ribose-5-phosphate aldose-ketose-isomerase | ribose-5-phosphate <=> D-Ribulose5-phosphate | cytosol | 5.3.1.6 | NMUL_RS02285 | -
D-Ribulose-5-phosphate 3-epimerase | D-Ribulose5-phosphate <=> D-Xylulose5-phosphate | cytosol | 5.1.3.1 | NMUL_RS12355 | -
D-Xylulose 5-phosphate D-glyceraldehyde-3-phosphate-lyase (adding phosphate; acetyl-phosphate-forming) | Phosphate + D-Xylulose5-phosphate => H2O + Glyceraldehyde3-phosphate + Acetylphosphate | cytosol | 4.1.2.22, 4.1.2.9 | NMUL_RS05230 | -
sedoheptulose-7-phosphate:D-glyceraldehyde-3-phosphate glyceronetransferase | Glyceraldehyde3-phosphate + Sedoheptulose7-phosphate <=> D-fructose-6-phosphate + D-Erythrose4-phosphate | cytosol | 2.2.1.2 | NMUL_RS08520 | -
Sedoheptulose-7-phosphate:D-glyceraldehyde-3-phosphate glycolaldehyde transferase | Glyceraldehyde3-phosphate + Sedoheptulose7-phosphate <=> ribose-5-phosphate + D-Xylulose5-phosphate | cytosol | 2.2.1.1 | NMUL_RS02445 and NMUL_RS02040 | -
ATP:D-ribose-5-phosphate diphosphotransferase | ATP + ribose-5-phosphate <=> AMP + H+ + PRPP | cytosol | 2.7.6.1 | NMUL_RS03115 | -